Others in Escherichia coli EC1850
Subsystem of AGORA2 Escherichia coli EC1850, a genome-scale metabolic model of Escherichia coli EC1850, version 2.01. It holds 6 reactions and 8 genes.

1. Carnityl-CoA dehydratse (CRNCDH), EC 4.2.1.149
   L-Carnitinyl-CoA <=> crotonobetainyl-CoA + H2O  (cytosol)
   Genes: BB97_RS24560 or WP_001303785.1
   MetaNetX MNXR20191

2. 2,3-dihydroxybenzoate adenylate synthase (DHBS), EC 2.7.7.58
   2,3-Dihydroxybenzoate + ATP + H+ => (2,3-Dihydroxybenzoyl)adenylate + Diphosphate  (cytosol)
   Genes: BB97_RS21730
   MetaNetX MNXR1543

3. Protein arginine iminohydrolase (PARGIH)
   L-Arginyl-Protein + H2O + H+ <=> Ammonium + Protein L-citrulline  (cytosol)
   Genes: BB97_RS22070

4. NADPH protein-disulfide oxidoreductase (PRODTHLOX)
   NADP+ + Protein dithiol <=> H+ + NADPH + Protein disulfide  (cytosol)
   Genes: BB97_RS00880
   MetaNetX MNXR7442

5. triphosphoribosyl-dephospho-CoA synthase (TPRDPCOAS)
   ATP + Dephospho-CoA + H+ <=> Adenine + 2-(5-triphosphoribosyl)-3-dephospho-CoA  (cytosol)
   Genes: WP_001295473.1 or BB97_RS09225

6. Peptide-methionine thioredoxin-disulfide S-oxidoreductase (TRDOXOX)
   H2O + Peptide-L-methionine + Oxidized thioredoxin <=> Peptide-L-methionine (R)-S-oxide + Reduced thioredoxin  (cytosol)
   Genes: BB97_RS13945
   MetaNetX MNXR85179

Genes: BB97_RS24560, WP_001303785.1, BB97_RS21730, BB97_RS22070, BB97_RS00880, WP_001295473.1, BB97_RS09225, BB97_RS13945